One subsystem of Lactobacillus paracasei strain TK1501 (Tjmoutinho/Lactobacillus), a genome-scale metabolic model of Lacticaseibacillus paracasei: 7 reactions and 8 genes.
The model file names no subsystems; reactions are grouped by the subsystem or pathway that their identifiers have in BiGG, VMH, KEGG or MetaCyc, so a group may be only a fragment of its pathway.

reaction | equation | compartment | EC | gene rule | PMID
ATP:thiamine diphosphotransferase | ATP + Thiamin ⇌ AMP + TPP + H+ | cytosol | 2.7.6.2 | 1597_._127_._peg_._1628 | -
ATP:thiamin-phosphate phosphotransferase | ATP + H+ + Thiamine phosphate ⇌ ADP + TPP | cytosol | 2.7.4.16 | 1597_._127_._peg_._1025 | -
Thiamin hydrolase | H2O + Thiamin → H+ + Toxopyrimidine + 4-Methyl-5--2-hydroxyethyl-thiazole | cytosol | 3.5.99.2 | 1597_._127_._peg_._353 or 1597_._127_._peg_._2933 | -
ATP:4-amino-5-hydroxymethyl-2-methylpyrimidine 5-phosphotransferase | ATP + Toxopyrimidine ⇌ ADP + H+ + 4-Amino-5-phosphomethyl-2-methylpyrimidine | cytosol | 2.7.1.49 | 1597_._127_._peg_._357 or 1597_._127_._peg_._654 | -
ATP:4-amino-2-methyl-5-phosphomethylpyrimidine phosphotransferase | ATP + H+ + 4-Amino-5-phosphomethyl-2-methylpyrimidine ⇌ ADP + 4-Amino-2-methyl-5-diphosphomethylpyrimidine | cytosol | 2.7.4.7 | 1597_._127_._peg_._357 or 1597_._127_._peg_._654 | -
2-methyl-4-amino-5-hydroxymethylpyrimidine-diphosphate:4-methyl-5-(2-phosphoethyl)-thiazole 2-methyl-4-aminopyridine-5-methenyltransferase | 4-Methyl-5--2-phosphoethyl-thiazole + 4-Amino-2-methyl-5-diphosphomethylpyrimidine ⇌ PPi + Thiamine phosphate | cytosol | 2.5.1.3 | 1597_._127_._peg_._356 | -
ATP:4-methyl-5-(2-hydroxyethyl)-thiazole 2-phosphotransferase | ATP + 4-Methyl-5--2-hydroxyethyl-thiazole ⇌ ADP + H+ + 4-Methyl-5--2-phosphoethyl-thiazole | cytosol | 2.7.1.50 | 1597_._127_._peg_._355 | -

Genes: 1597_._127_._peg_._356, 1597_._127_._peg_._357, 1597_._127_._peg_._654, 1597_._127_._peg_._1628, 1597_._127_._peg_._353, 1597_._127_._peg_._2933, 1597_._127_._peg_._355, 1597_._127_._peg_._1025

Subsystem: Thiamine metabolism